One subsystem of Gut microbiome atlas model msp_0361, a genome-scale metabolic model of Firmicutes bacterium CAG:170 (metagenomic species pangenome msp_0361): 16 reactions.
The model file names no subsystems; reactions are grouped by the subsystem or pathway that their identifiers have in BiGG, VMH, KEGG or MetaCyc, so a group may be only a fragment of its pathway.

- 2 NAD + CoA + Mevalonic acid <-> 2 NADH + 2 H+ + HMG-CoA in the cytosol. (R)-Mevalonate:NAD+ oxidoreductase (CoA-acetylating) (EC 1.1.1.88), no gene assigned.
- ATP + 5-phosphomevalonate <-> ADP + 5-diphosphomevalonate in the cytosol. ATP:(R)-5-phosphomevalonate phosphotransferase (EC 2.7.4.2), no gene assigned.
- ATP + 5-diphosphomevalonate -> ADP + Phosphate + CO2 + Isopentenyldiphosphate in the cytosol. ATP:(R)-5-diphosphomevalonate carboxy-lyase (dehydrating) (EC 4.1.1.33), no gene assigned.
- Isopentenyldiphosphate <-> DMAPP in the cytosol. Isopentenyl-diphosphate delta3-delta2-isomerase (EC 5.3.3.2), no gene assigned.
- Isopentenyldiphosphate + DMAPP -> PPi + Geranyldiphosphate in the cytosol. Dimethylallyl-diphosphate:isopentenyl-diphosphate (EC 2.5.1.1, 2.5.1.10, 2.5.1.29), no gene assigned.
- Isopentenyldiphosphate + Geranyldiphosphate -> PPi + Farnesyldiphosphate in the cytosol. Geranyl-diphosphate:isopentenyl-diphosphate geranyltrans-transferase (EC 2.5.1.1, 2.5.1.10, 2.5.1.29), no gene assigned.
- Isopentenyldiphosphate + Farnesyldiphosphate -> PPi + Geranylgeranyl diphosphate in the cytosol. trans,trans-Farnesyl-diphosphate:isopentenyl-diphosphate (EC 2.5.1.29), no gene assigned.
- 3 Isopentenyldiphosphate + Farnesyldiphosphate -> 3 PPi + all-trans-Hexaprenyl diphosphate in the cytosol. Hexaprenyl-pyrophosphate-synthase (EC 2.5.1.83), no gene assigned.
- 7 Isopentenyldiphosphate + trans,trans,cis-Geranylgeranyl diphosphate -> 7 PPi + Bactoprenyl diphosphate in the cytosol. di-trans,poly-cis-Decaprenyl-diphosphate:isopentenyl-diphosphate (EC 2.5.1.31), no gene assigned.
- CTP + 2-C-methyl-D-erythritol4-phosphate <-> PPi + 4--cytidine5-diphospho-2-C-methyl-D-erythritol in the cytosol. CTP: 2-C-Methyl-D-erythritol 4-phosphate cytidylyltransferase (EC 2.7.7.60), no gene assigned.
- ATP + 4--cytidine5-diphospho-2-C-methyl-D-erythritol <-> ADP + 2-phospho-4--cytidine5-diphospho-2-C-methyl-D-erythritol in the cytosol. ATP: 4-(Cytidine 5'-diphospho)-2-C-methyl-D-erythritol (EC 2.7.1.148), no gene assigned.
- CMP + 2-C-methyl-D-erythritol2-4-cyclodiphosphate -> 2-phospho-4--cytidine5-diphospho-2-C-methyl-D-erythritol in the cytosol. 2-Phospho-4-(cytidine 5'-diphospho)-2-C-methyl-D-erythritol (EC 4.6.1.12), no gene assigned.
- NADP + 2-C-methyl-D-erythritol4-phosphate <-> NADPH + H+ + 1-deoxy-D-xylulose5-phosphate in the cytosol. 1-Deoxy-D-xylulose-5-phosphate isomeroreductase (EC 1.1.1.267), no gene assigned.
- 2-C-methyl-D-erythritol2-4-cyclodiphosphate + 2 Reducedferredoxin <-> H2O + 1-Hydroxy-2-methyl-2-butenyl 4-diphosphate + 2 Oxidizedferredoxin in the cytosol. (E)-4-hydroxy-3-methylbut-2-en-1-yl-diphosphate:oxidized ferredoxinoxidoreductase (hydrating) (EC 1.17.7.1), no gene assigned.
- NADPH + H+ + 1-Hydroxy-2-methyl-2-butenyl 4-diphosphate -> H2O + NADP + Isopentenyldiphosphate in the cytosol. isopentenyl-diphosphate:NAD(P)+ oxidoreductase (EC 1.17.1.2), no gene assigned.
- NADH + H+ + 1-Hydroxy-2-methyl-2-butenyl 4-diphosphate -> H2O + NAD + DMAPP in the cytosol. 1-hydroxy-2-methyl-2-(E)-butenyl 4-diphosphate reductase (dmpp) (EC 1.17.1.2), no gene assigned.

Subsystem: Terpenoid backbone biosynthesis